Anaplerotic Reactions in an organism or community that the file does not name
Subsystem of SRR9220223.asm1 (Gibbons-Lab/2021_microbiome_course_data), a genome-scale metabolic model of an organism or community that the file does not name. It holds 8 reactions and 11 genes.
The model file names no subsystems; reactions are grouped by the subsystem or pathway that their identifiers have in BiGG, VMH, KEGG or MetaCyc, so a group may be only a fragment of its pathway.

reaction | equation | compartment | EC | gene rule | PMID
Isocitrate lyase | Isocitrate => Glyoxylate + Succinate | cytosol | 4.1.3.1 | k141_24_13 | -
Malate synthase | Acetyl-CoA + Glyoxylate + H2O => CoA + H+ + L-Malate | cytosol | 2.3.3.9 | k141_24_14 or k141_51_42 | -
Malic enzyme (NAD) | L-Malate + NAD+ => CO2 + NADH + Pyruvate | cytosol | 1.1.1.38, 1.1.1.39 | k141_151_4 or k141_164_11 | -
Malic enzyme (NADP) | L-Malate + NADP+ => CO2 + NADPH + Pyruvate | cytosol | 1.1.1.40 | k141_151_4 or k141_164_11 | -
Inorganic diphosphatase | H2O + Diphosphate => H+ + 2 Phosphate | cytosol | 3.6.1.1 | k141_151_45 or k141_257_25 or k141_290_95 or k141_66_90 | -
Inorganic triphosphatase | H2O + Inorganic triphosphate => H+ + Phosphate + Diphosphate | cytosol | 3.6.1.25 | k141_151_45 or k141_66_90 | -
Phosphoenolpyruvate carboxylase | CO2 + H2O + Phosphoenolpyruvate => H+ + Oxaloacetate + Phosphate | cytosol | 4.1.1.31 | k141_25_61 | -
Phosphoenolpyruvate carboxykinase | ATP + Oxaloacetate => ADP + CO2 + Phosphoenolpyruvate | cytosol | 4.1.1.49 | k141_185_60 | -

Genes: k141_24_13, k141_24_14, k141_51_42, k141_151_4, k141_164_11, k141_151_45, k141_257_25, k141_290_95, k141_66_90, k141_25_61, k141_185_60